Path2Models BMID000000141260: Alanine, aspartate and glutamate metabolism
Organism: Methylocella silvestris (strain BL2 / DSM 15510 / NCIMB 13906)
29 reactions and 50 genes.
The model assigns no subsystems; reactions are grouped by the KEGG pathway of their KEGG reaction, so a group may be only a fragment of its pathway. Arrows are two-way because the pipeline did not curate directions.

reaction | equation | compartment | EC | gene rule | PMID
5-phosphoribosylamine:diphosphate phospho-alpha-D-ribosyltransferase (glutamate-amidating) | H2O + L-glutamine zwitterion + 5-phosphoribosyl diphosphate ⇌ diphosphate(3-) + 5-phosphonato-D-ribosylaminium(1-) + L-glutamate | intracellular | 2.4.2.14 | Msil_0413 or MetaCyc_GCND_420_MONOMER | -
hydrogen-carbonate:L-glutamine amido-ligase (ADP-forming, carbamate-phosphorylating) | H2O + 2 ATP + L-glutamine zwitterion + bicarbonate ⇌ 2 H(+) + carbamoyl phosphate(2-) + 2 ADP + L-glutamate + phosphate | intracellular | 6.3.5.5 | Msil_0672 or Msil_1622 or MetaCyc_GCND_686_MONOMER or MetaCyc_GCND_1651_MONOMER or MetaCyc_GCND_3486_MONOMER or MetaCyc_GCND_3841_MONOMER | -
carbamoyl-phosphate:L-aspartate carbamoyltransferase | H(+) + N-carbamoyl-L-aspartate(2-) + phosphate ⇌ carbamoyl phosphate(2-) + L-aspartate(1-) | intracellular | 2.1.3.2 | Msil_3848 or MetaCyc_GCND_3903_MONOMER | -
IMP:L-aspartate ligase (GDP-forming) | H(+) + IMP(2-) + L-aspartate(1-) + GTP ⇌ 2 H(+) + GDP(2-) + N(6)-(1,2-dicarboxylatoethyl)-AMP(4-) + phosphate | intracellular | 6.3.4.4 | Msil_1007 or MetaCyc_GCND_1029_MONOMER | -
N6-(1,2-dicarboxyethyl)AMP AMP-lyase (fumarate-forming) | AMP + fumarate(2-) ⇌ N(6)-(1,2-dicarboxylatoethyl)-AMP(4-) | intracellular | 4.3.2.2 | Msil_1095 or MetaCyc_GCND_1118_MONOMER | -
L-Asparagine amidohydrolase | NH4(+) + L-aspartate(1-) ⇌ L-asparagine zwitterion + H2O | intracellular | 3.5.1.1, 3.5.1.38, 3.5.5.4 | Msil_2981 or MetaCyc_GCND_3030_MONOMER | -
L-aspartate:ammonia ligase (AMP-forming) | H(+) + diphosphate(3-) + AMP + L-asparagine zwitterion ⇌ NH4(+) + ATP + L-aspartate(1-) | intracellular | 6.3.1.1, 6.3.5.4 | Msil_2981 | -
L-Aspartic acid:oxygen oxidoreductase (deaminating) | H2O + dioxygen + L-aspartate(1-) ⇌ NH4(+) + hydrogen peroxide + oxaloacetate | intracellular | 1.4.3.15, 1.4.3.16, 1.4.3.2 | Msil_0296 | -
L-Aspartate ammonia-lyase | NH4(+) + fumarate(2-) ⇌ L-aspartate(1-) | intracellular | 3.5.1.38, 4.3.1.1 | Msil_0461 | -
L-Aspartate:2-oxoglutarate aminotransferase | oxaloacetate + L-glutamate ⇌ 2-oxoglutarate + L-aspartate(1-) | intracellular | 2.6.1.1 | Msil_2961 or MetaCyc_GCND_3010_MONOMER | -
L-Glutamate:NADP+ oxidoreductase (transaminating) | H(+) + 2-oxoglutarate + L-glutamine zwitterion + NADPH ⇌ NADP(+) + 2 L-glutamate | intracellular | 1.4.1.13 | Msil_3874 or Msil_3875 or Msil_2961 or MetaCyc_GCND_3036_MONOMER or MetaCyc_GCND_3929_MONOMER | -
L-glutamate:NAD+ oxidoreductase (transaminating) | H(+) + NADH(2-) + 2-oxoglutarate + L-glutamine zwitterion ⇌ NAD(+) + 2 L-glutamate | intracellular | 1.4.1.14 | Msil_3874 or Msil_3875 or Msil_2961 or MetaCyc_GCND_3929_MONOMER | -
L-Glutamate:ammonia ligase (ADP-forming) | H(+) + L-glutamine zwitterion + ADP + phosphate ⇌ NH4(+) + ATP + L-glutamate | intracellular | 6.3.1.2 | Msil_0426 or Msil_0427 or Msil_2635 or Msil_1407 or Msil_3725 or MetaCyc_GCND_434_MONOMER or MetaCyc_GCND_2678_MONOMER or MetaCyc_GCND_433_MONOMER | -
L-Glutamine amidohydrolase | H2O + L-glutamine zwitterion ⇌ NH4(+) + L-glutamate | intracellular | 1.4.1.13, 1.4.7.1, 3.5.1.2, 3.5.1.38, 4.3.3.6, 6.3.5.4, 6.3.5.5 | Msil_1407 or Msil_3725 or Msil_0426 or Msil_0427 or Msil_2635 or MetaCyc_GCND_686_MONOMER or MetaCyc_GCND_846_MONOMER or MetaCyc_GCND_887_MONOMER or MetaCyc_GCND_1651_MONOMER or MetaCyc_GCND_2677_MONOMER or MetaCyc_GCND_3036_MONOMER or MetaCyc_GCND_3486_MONOMER or MetaCyc_GCND_3841_MONOMER or MetaCyc_GCND_3929_MONOMER or MetaCyc_GCND_1432_MONOMER or MetaCyc_GCND_3780_MONOMER or MetaCyc_GCND_3930_MONOMER | -
(S)-1-pyrroline-5-carboxylate:NAD+ oxidoreductase | 2 H2O + (S)-1-pyrroline-5-carboxylate + NAD(+) ⇌ H(+) + NADH(2-) + L-glutamate | intracellular | 1.5.1.-, 1.5.1.12 | Msil_1659 | -
(S)-1-pyrroline-5-carboxylate:NADP+ oxidoreductase | 2 H2O + (S)-1-pyrroline-5-carboxylate + NADP(+) ⇌ H(+) + NADPH + L-glutamate | intracellular | 1.5.1.12 | Msil_1659 or MetaCyc_GCND_1688_MONOMER | -
L-glutamine:D-fructose-6-phosphate isomerase (deaminating) | L-glutamine zwitterion + beta-D-fructofuranose 6-phosphate(2-) ⇌ 2-ammonio-2-deoxy-D-glucopyranose 6-phosphate(1-) + L-glutamate | intracellular | 2.6.1.16 | Msil_0708 or Msil_0552 or MetaCyc_GCND_724_MONOMER | -
L-aspartate:L-glutamine amido-ligase (AMP-forming) | H2O + ATP + L-glutamine zwitterion + L-aspartate(1-) ⇌ H(+) + diphosphate(3-) + AMP + L-asparagine zwitterion + L-glutamate | intracellular | 6.3.5.4 | Msil_2981 or Msil_3874 or Msil_3875 | -
L-glutamate:NAD+ oxidoreductase (deaminating) | H2O + NAD(+) + L-glutamate ⇌ H(+) + NADH(2-) + NH4(+) + 2-oxoglutarate | intracellular | 1.4.1.2, 1.4.1.3, 1.4.1.4 | Msil_2961 or Msil_3874 or Msil_3875 | -
L-Glutamate:NADP+ oxidoreductase (deaminating) | H2O + NADP(+) + L-glutamate ⇌ H(+) + NH4(+) + 2-oxoglutarate + NADPH | intracellular | 1.4.1.13, 1.4.1.2, 1.4.1.3, 1.4.1.4 | Msil_2961 or Msil_3874 or Msil_3875 or MetaCyc_GCND_3036_MONOMER or MetaCyc_GCND_3929_MONOMER | -
L-Alanine:2-oxoglutarate aminotransferase | pyruvate + L-glutamate ⇌ 2-oxoglutarate + L-alanine zwitterion | intracellular | 2.6.1.2 | Msil_1714 or Msil_3400 or Msil_2961 | -
L-Alanine:glyoxylate aminotransferase | pyruvate + glycine ⇌ L-alanine zwitterion + glyoxylate | intracellular | 2.6.1.44 | Msil_1714 or Msil_3400 | -
L-Alanine:NAD+ oxidoreductase (deaminating) | H2O + L-alanine zwitterion + NAD(+) ⇌ H(+) + NADH(2-) + NH4(+) + pyruvate | intracellular | 1.4.1.1 | Msil_1714 or Msil_3400 | -
Succinate-semialdehyde:NAD+ oxidoreductase | 2 H(+) + NADH(2-) + succinate(2-) ⇌ 4-oxobutanoate + H2O + NAD(+) | intracellular | 1.2.1.16, 1.2.1.24 | Msil_1706 | -
Succinate-semialdehyde:NADP+ oxidoreductase | 2 H(+) + succinate(2-) + NADPH ⇌ 4-oxobutanoate + H2O + NADP(+) | intracellular | 1.2.1.16, 1.2.1.79 | Msil_1706 | -
Carbon-dioxide:ammonia ligase (ADP-forming,carbamate-phosphorylating) | 3 H(+) + carbamoyl phosphate(2-) + 2 ADP + phosphate ⇌ CO(2) + NH4(+) + H2O + 2 ATP | intracellular | 6.3.4.16 | MetaCyc_GCND_686_MONOMER or MetaCyc_GCND_1651_MONOMER | -
L-alanine:oxaloacetate aminotransferase | pyruvate + L-aspartate(1-) ⇌ L-alanine zwitterion + oxaloacetate | intracellular | 2.6.1.12 | Msil_1714 or Msil_3400 | -
L-Citrulline:L-aspartate ligase (AMP-forming) | H(+) + diphosphate(3-) + AMP + (N(omega)-L-arginino)succinate(1-) ⇌ L-citrulline zwitterion + ATP + L-aspartate(1-) | intracellular | 6.3.4.5 | Msil_1382 or MetaCyc_GCND_1407_MONOMER | -
2-(Nomega-L-arginino)succinate arginine-lyase (fumarate-forming) | L-argininium(1+) + fumarate(2-) ⇌ (N(omega)-L-arginino)succinate(1-) | intracellular | 4.3.2.1 | Msil_1188 or MetaCyc_GCND_1212_MONOMER | -

Genes: Msil_0413, MetaCyc_GCND_420_MONOMER, Msil_1095, MetaCyc_GCND_1118_MONOMER, Msil_1007, MetaCyc_GCND_1029_MONOMER, Msil_0672, Msil_1622, MetaCyc_GCND_686_MONOMER, MetaCyc_GCND_1651_MONOMER, MetaCyc_GCND_3486_MONOMER, MetaCyc_GCND_3841_MONOMER, Msil_3848, MetaCyc_GCND_3903_MONOMER, Msil_2981, MetaCyc_GCND_3030_MONOMER, Msil_0296, Msil_2961, MetaCyc_GCND_3010_MONOMER, Msil_1382, MetaCyc_GCND_1407_MONOMER, Msil_0461, Msil_1188, MetaCyc_GCND_1212_MONOMER, Msil_1714, Msil_3400, Msil_1706, Msil_3874, Msil_3875, MetaCyc_GCND_3036_MONOMER, MetaCyc_GCND_3929_MONOMER, Msil_0426, Msil_0427, Msil_2635, Msil_1407, Msil_3725, MetaCyc_GCND_434_MONOMER, MetaCyc_GCND_2678_MONOMER, MetaCyc_GCND_433_MONOMER, MetaCyc_GCND_846_MONOMER, MetaCyc_GCND_887_MONOMER, MetaCyc_GCND_2677_MONOMER, MetaCyc_GCND_1432_MONOMER, MetaCyc_GCND_3780_MONOMER, MetaCyc_GCND_3930_MONOMER, Msil_1659, MetaCyc_GCND_1688_MONOMER, Msil_0708, Msil_0552, MetaCyc_GCND_724_MONOMER